One subsystem of AGORA2 Salmonella enterica subsp enterica serovar Montevideo str 4441 H, a genome-scale metabolic model of Salmonella enterica subsp enterica serovar Montevideo str 4441 H, version 2.01: 13 reactions and 24 genes.

1. Alanyl Aminopeptidase (Cys-Gly), EC 3.4.11.1, 3.4.11.2, 3.4.11.23, 3.4.13.-, 3.4.13.18
   L-cysteinylglycine + H2O -> L-cysteine + Glycine  (cytosol)
   Genes: (WP_001018214.1 or SEEM41H_RS19330) or SEEM41H_RS08990 or SEEM41H_RS17790 or SEEM41H_RS04755 or SEEM41H_RS12060 or (SEEM41H_RS11600 or WP_000133546.1) or (SEEM41H_RS12060 or SEEM41H_RS09205)

2. Gamma-Glutamylcysteine Synthetase, EC 6.3.2.2
   ATP + L-cysteine + L-glutamate -> ADP + gamma-L-Glutamyl-L-cysteine + H+ + phosphate  (cytosol)
   Genes: WP_000611821.1 or SEEM41H_RS19855 or WP_000174090.1

3. Glutathione Synthetase, EC 6.3.2.3
   ATP + gamma-L-Glutamyl-L-cysteine + Glycine -> ADP + Reduced glutathione + H+ + phosphate  (cytosol)
   Genes: SEEM41H_RS06515 or WP_000593248.1

4. Glutathione: 15-HPETE oxidoreductase
   15(S)-HPETE(1-) + 2 Reduced glutathione <-> Oxidized glutathione + H2O + (15S)-15-Hydroxy-5,8,11-cis-13-trans-eicosatetraenoate  (cytosol)
   Genes: WP_001181570.1 or SEEM41H_RS15955

5. glutathione disulfide reductase, EC 1.8.1.7
   2 Reduced glutathione + NADP+ <-> Oxidized glutathione + H+ + NADPH  (cytosol)
   Genes: SEEM41H_RS21860

6. Glutathione Peroxidase, EC 1.11.1.9
   2 Reduced glutathione + Hydrogen peroxide -> Oxidized glutathione + 2 H2O  (cytosol)
   Genes: (WP_001181570.1 or SEEM41H_RS15955) or (WP_001181570.1 or SEEM41H_RS15955)

7. Glutathione:poly(4-glutamyl-cysteinyl)glycine 4-glutamylcysteinyltransferase
   (gamma-Glutamylcysteine)n-glycine + Reduced glutathione <-> [Glu(-Cys)]n+1-Gly + Glycine  (cytosol)
   Genes: WP_000805098.1

8. (5-L-Glutamyl)-L-Amino-Acid 5-Glutamyltransferase (Cyclizing), EC 2.3.2.4
   gamma-L-Glutamyl-L-cysteine -> 5-oxoprolinate + L-cysteine  (cytosol)
   Genes: WP_001219167.1

9. 5-Oxoproline Amidohydrolase (ATP-Hydrolysing) (Ir), EC 3.5.2.9
   5-oxoprolinate + ATP + 2 H2O -> ADP + L-glutamate + H+ + phosphate  (cytosol)
   Genes: WP_000105550.1 or SEEM41H_RS06560

10. (5-Glutamyl)-peptide:amino-acid 5-glutamyltransferase, EC 2.3.2.2
   L-3-Cyanoalanine + L-glutamate + H+ <-> gamma-Glutamyl-beta-cyanoalanine + H2O  (cytosol)
   Genes: SEEM41H_RS07415

11. (5-Glutamyl)-peptide:amino-acid 5-glutamyltransferase, EC 2.3.2.2
   L-3-Cyanoalanine + L-glutamate + 2 H+ -> gamma-Glutamyl-3-aminopropiononitrile + CO2 + H2O  (cytosol)
   Genes: SEEM41H_RS07415

12. Gamma-glutamyltransferase, EC 2.3.2.2
   L-cysteinylglycine + L-glutamate -> Reduced glutathione + H2O  (cytosol)
   Genes: SEEM41H_RS07415

13. trypanothione:hydroperoxide oxidoreductase
   N1,N8-Bis(glutathionyl)spermidine + Hydroperoxide <-> H2O + ROH + Trypanothione disulfide  (cytosol)
   Genes: WP_000152297.1 or WP_001068686.1

Genes: SEEM41H_RS07415, WP_001018214.1, SEEM41H_RS19330, SEEM41H_RS08990, SEEM41H_RS17790, SEEM41H_RS04755, SEEM41H_RS12060, SEEM41H_RS11600, WP_000133546.1, SEEM41H_RS09205, WP_000611821.1, SEEM41H_RS19855, WP_000174090.1, WP_001181570.1, SEEM41H_RS15955, SEEM41H_RS21860, SEEM41H_RS06515, WP_000593248.1, WP_000105550.1, SEEM41H_RS06560, WP_000805098.1, WP_000152297.1, WP_001068686.1, WP_001219167.1

Subsystem: Glutathione metabolism